Dioxin degradation in Helicobacter pylori (strain Sat464)
Subsystem of Path2Models BMID000000142474, a genome-scale metabolic model of Helicobacter pylori (strain Sat464). It holds 1 reaction and 1 gene.
The model assigns no subsystems; reactions are grouped by the KEGG pathway of their KEGG reaction, so a group may be only a fragment of its pathway. Arrows are two-way because the pipeline did not curate directions.

1. R03966 (MNXR59574_i), EC 5.3.2.-, 5.3.2.6
   (3E)-2-oxohex-3-enedioate ⇌ (3E)-2-oxohex-3-enedioate  (intracellular)
   Genes: HPSAT_04520